One subsystem of AUG15_reduced_model_CF_ZeLa_P2_Bio148 (LewisLabUCSD/iCHO3K), a genome-scale metabolic model of an organism or community that the file does not name: 1278 reactions and 122 genes (part 6 of 7).

947. 3-hydroxyacyl-CoA dehydratase (dimethyl-heptanoyl-CoA)
   h2o + 2,6-dimethyl-trans-2-heptenoyl coenzyme a <-> 3(s)-hydroxy-2(s),6-dimethyl-heptanoyl-coa  (mitochondrion)
   Genes: Hadha

948. 3-hydroxyacyl-CoA dehydrogenase (dimethyl-heptanoyl-CoA)
   NAD+ + 3(s)-hydroxy-2(s),6-dimethyl-heptanoyl-coa -> H+ + NADH + 3-oxo-(2s)-methylisocapryloyl-coa  (mitochondrion)
   Genes: Hadha

949. acetyl-CoA C-acyltransferase (dimethyl-heptanoyl-CoA)
   CoA + 3-oxo-(2s)-methylisocapryloyl-coa -> propanoyl-coa + 4-methyl-pentanoyl-coa  (mitochondrion)
   Genes: Scp2 or Scp2d1

950. acyl-CoA dehydrogenase (methyl-pentanoyl-CoA)
   FAD + 4-methyl-pentanoyl-coa -> FADH2 + 4-methyl-trans-2-pentenoyl coenzyme a  (mitochondrion)
   Genes: Acadl or Acadvl or Acad9

951. RE3185M
   FAD + 2(s),6-dimethyl-heptanoyl coenzyme a <-> FADH2 + 2,6-dimethyl-trans-2-heptenoyl coenzyme a  (mitochondrion)
   Genes: Acadm or Acadl or Acadsb or Acad11

952. Enoyl Coenzyme A Hydratase
   h2o + 2,6-dimethyl-trans-2-heptenoyl coenzyme a <-> 3(s)-hydroxy-2(s),6-dimethyl-heptanoyl coenzyme a  (mitochondrion)
   Genes: Echs1 or Hadha or Ehhadh

953. 3-Hydroxyacyl Coenzyme A Dehydrogenase
   NAD+ + 3(s)-hydroxy-2(s),6-dimethyl-heptanoyl coenzyme a <-> H+ + NADH + 3-oxo-(2s)-methylisocapryloyl coenzyme a  (mitochondrion)
   Genes: Hadha or Ehhadh or Hadh or Hsd17b10 or Hadhb

954. 3-Hydroxyacyl Coenzyme A Dehydrogenase
   NAD+ + 3(s)-hydroxy-4(r),8-dimethyl-nonanoyl coenzyme a <-> H+ + NADH + 3-oxo-4(r),8-dimethyl-nonanoyl-coa  (mitochondrion)
   Genes: Hadha or Ehhadh or Hadh or Hsd17b10 or Hadhb

955. Medium-Chain Acyl Coenzyme A Dehydrogenase
   FAD + 4,8 dimethylnonanoyl-coa <-> FADH2 + 4(r),8-dimethyl-trans-2-nonenoyl coenzyme a  (mitochondrion)
   Genes: Acadm or Acadl or Acadsb or Acad11

956. Enoyl Coenzyme A Hydratase
   h2o + 4(r),8-dimethyl-trans-2-nonenoyl coenzyme a <-> 3(s)-hydroxy-4(r),8-dimethyl-nonanoyl coenzyme a  (mitochondrion)
   Genes: Echs1 or Hadha or Ehhadh

957. Beta oxidation of fatty acid
   c8:1fatty acyl-carnitine, derived from c18:4 [peroxisome] -> c8:1fatty acyl-carnitine, derived from c18:4 [cytosol]

958. Beta oxidation of fatty acid
   c8:1fatty acyl-carnitine, derived from c18:4 [cytosol] -> c8:1fatty acyl-carnitine, derived from c18:4 [mitochondrion]
   Genes: Slc25a20

959. carnitine O-acetyltransferase, endolasmic reticulum, EC 2.3.1.7
   acetyl-coa + l-carnitine <-> CoA + o acetylcarnitine c9h17no4  (endoplasmic reticulum)
   Genes: Crat

960. carnitine O-aceyltransferase, mitochondrial, EC 2.3.1.7
   CoA + o acetylcarnitine c9h17no4 -> acetyl-coa + l-carnitine  (mitochondrion)
   Genes: Crat

961. Absorption Or Uptake of 13-Docosenoic Acid into Cells
   atp c10h12n5o13p3 [cytosol] + CoA [cytosol] + 13z)-13-docosenoic acid [extracellular space] -> amp c10h12n5o7p [cytosol] + diphosphate [cytosol] + Docosenoyl-CoA [cytosol]
   Genes: Slc27a1 or Slc27a2 or Slc27a3 or Slc27a4 or Slc27a5 or Slc27a6

962. acyl-coenzyme A thioesterase (n-C22:1CoA)
   h2o + Docosenoyl-CoA <-> H+ + CoA + 13z)-13-docosenoic acid  (cytosol)
   Genes: Acot7 or Acot11 or Acot13 or LOC100773433

963. fatty-acid--CoA ligase (n-C22:1)
   atp c10h12n5o13p3 + CoA + 13z)-13-docosenoic acid -> amp c10h12n5o7p + diphosphate + Docosenoyl-CoA  (cytosol)
   Genes: Acsl4 or Acsbg1 or Acsl3 or Acsbg2 or Slc27a2 or Acsl1 or Acsl6 or Acsl5

964. fatty-acid--CoA ligase (n-C18:12)
   CoA + atp c10h12n5o13p3 + trans-vaccenate -> diphosphate + amp c10h12n5o7p + cis-vaccenoyl CoA  (peroxisome)
   Genes: Acsl1 or Acsl3 or Acsl4 or Acsl5 or Acsl6 or Acsbg1 or Acsbg2 or LOC100773414

965. Acyl Coenzyme A Oxidase
   o2 + cis-vaccenoyl CoA -> hydrogen peroxide + (2E,9Z)-octadecadienoyl-CoA(4-)  (peroxisome)
   Genes: Acox3 or Acox1

966. fatty-acid--CoA ligase (n-C20:4)
   CoA + atp c10h12n5o13p3 + arachidonic acid -> diphosphate + amp c10h12n5o7p + c20:4-coa  (peroxisome)
   Genes: Acsl1 or Acsl5 or Acsl6

967. fatty-acid--CoA ligase (n-C20:5)
   CoA + atp c10h12n5o13p3 + 5,8,11,14,17-eicosapentenoic acid -> diphosphate + amp c10h12n5o7p + timnodonyl coenzyme a  (peroxisome)
   Genes: Acsl1 or Acsl3 or Acsl4 or Acsl6 or Acsbg1 or Acsbg2 or LOC100773414

968. fatty-acid--CoA ligase (n-C22:6)
   CoA + atp c10h12n5o13p3 + cervonic acid, c22:6 n-3 -> diphosphate + amp c10h12n5o7p + cervonyl coenzyme a  (peroxisome)
   Genes: Acsl3 or Acsl1

969. fatty-acid--CoA ligase (butanoate), mitochondrial, EC 6.2.1.2
   CoA + atp c10h12n5o13p3 + butyrate (n-c4:0) -> amp c10h12n5o7p + diphosphate + butanoyl-coa  (mitochondrion)
   Genes: Acss3 or LOC100767739 or LOC100767354 or Acsm3

970. Beta oxidation of long chain fatty acid
   h2o + CoA + NAD+ + FAD + 4,8 dimethylnonanoyl-coa -> acetyl-coa + H+ + NADH + FADH2 + 2,6 dimethylheptanoyl-coa  (mitochondrion)
   Genes: Acadm or Acadl or (Acadvl and Hadha and Hadhb and Decr1 and Eci1) or LOC100773350 or Eci2

971. Beta oxidation of long chain fatty acid (odd chain)
   h2o + CoA + NAD+ + FAD + c13:0 fatty acyl-coa -> acetyl-coa + H+ + NADH + FADH2 + c11:0 fatty acyl-coa  (mitochondrion)
   Genes: (Acadl or Acadm) and (Echs1 or Hadh) and Hadha and (Acaa2 or Hadhb)

972. Beta oxidation of long chain fatty acid (odd chain)
   h2o + CoA + NAD+ + FAD + c11:0 fatty acyl-coa -> acetyl-coa + H+ + NADH + FADH2 + c9:0 fatty acyl-coa  (mitochondrion)
   Genes: (Acadl or Acadm) and (Echs1 or Hadh or Hadha) and (Acaa2 or Hadhb)

973. Beta oxidation of long chain fatty acid (odd chain)
   h2o + CoA + NAD+ + FAD + c9:0 fatty acyl-coa -> acetyl-coa + H+ + NADH + FADH2 + c7:0 fatty acyl-coa  (mitochondrion)
   Genes: Acadm and Echs1 and Hadh and Acaa2

974. Beta oxidation of long chain fatty acid (odd chain)
   h2o + CoA + NAD+ + FAD + c7:0 fatty acyl-coa -> acetyl-coa + H+ + NADH + FADH2 + c5:0 fatty acyl-coa  (mitochondrion)
   Genes: Acadm and Echs1 and Hadh and Acaa2

975. Beta oxidation of long chain fatty acid (odd chain)
   h2o + CoA + NAD+ + FAD + c5:0 fatty acyl-coa -> acetyl-coa + H+ + NADH + FADH2 + propanoyl-coa  (mitochondrion)
   Genes: (Acads or Acadm or Acadsb or Acadl) and Hadha and Hadhb

976. Beta oxidation of long chain fatty acid
   h2o + o2 + CoA + NAD+ + tetracosatetraenoyl coenzyme a -> hydrogen peroxide + H+ + acetyl-coa + NADH + adrenyl coenzyme a  (peroxisome)
   Genes: Acox1 and (Hsd17b4 or Ehhadh) and (Scp2 or LOC100753943 or LOC100754813)

977. Beta oxidation of long chain fatty acid
   h2o + o2 + CoA + NAD+ + tetracosapentaenoyl coenzyme a, n-3 -> hydrogen peroxide + H+ + acetyl-coa + NADH + clupanodonyl coa  (peroxisome)
   Genes: Acox1 and (Hsd17b4 or Ehhadh) and (Scp2 or LOC100753943 or LOC100754813)

978. acyl-CoA dehydrogenase (n-3,C22:5)
   clupanodonyl coa + FAD -> FADH2 + 2-trans-7,10,13,16,19-all-cis-docosahexaenoyl-coa  (peroxisome)
   Genes: Acox1

979. 3-hydroxyacyl-CoA dehydratase (n-3,C22:5)
   h2o + 2-trans-7,10,13,16,19-all-cis-docosahexaenoyl-coa <-> 3(s)-hydroxy-docosa-7,10,13,16,19-all-cis-pentaenoyl-coa  (peroxisome)
   Genes: Hsd17b4 or Ehhadh

980. 3-hydroxyacyl-CoA dehydrogenase (n-3,C22:5)
   NAD+ + 3(s)-hydroxy-docosa-7,10,13,16,19-all-cis-pentaenoyl-coa -> H+ + NADH + 3-oxo-docosa-7,10,13,16,19-all-cis-pentaenoyl-coa  (peroxisome)
   Genes: Hsd17b4 or Ehhadh

981. acetyl-CoA C-acyltransferase (n-3,C22:5)
   CoA + 3-oxo-docosa-7,10,13,16,19-all-cis-pentaenoyl-coa -> acetyl-coa + timnodonyl coenzyme a  (peroxisome)
   Genes: LOC100754813 or LOC100753943

982. fatty acyl-CoA desaturase (n-C22:5CoA -> n-C22:6CoA)
   o2 + H+ + NADH + clupanodonyl coa -> 2 h2o + NAD+ + cervonyl coenzyme a  (peroxisome)
   Genes: Fads2 or Fads3

983. Beta oxidation of long chain fatty acid
   h2o + o2 + CoA + NAD+ + tetracosapentaenoyl coenzyme a, n-6 -> hydrogen peroxide + H+ + acetyl-coa + NADH + docosa-4,7,10,13,16-pentaenoyl coenzyme a  (peroxisome)
   Genes: Acox1 and (Hsd17b4 or Ehhadh) and (Scp2 or LOC100753943 or LOC100754813)

984. Beta oxidation of long chain fatty acid
   h2o + o2 + CoA + NAD+ + tetracosahexaenoyl coenzyme a -> hydrogen peroxide + H+ + acetyl-coa + NADH + cervonyl coenzyme a  (peroxisome)
   Genes: Acox1 and (Hsd17b4 or Ehhadh) and (Scp2 or LOC100753943 or LOC100754813)

985. Beta oxidation of long chain fatty acid
   h2o + o2 + CoA + NAD+ + hexacosanoyl coa n c260coa c47h82n7o17p3s -> hydrogen peroxide + H+ + acetyl-coa + NADH + Lignoceroyl coenzyme A  (peroxisome)
   Genes: Acox1 and (Hsd17b4 or Ehhadh) and (Scp2 or LOC100753943 or LOC100754813)

986. Carboxylic Acid:Coa Ligase (AMP-Forming)
   atp c10h12n5o13p3 + CoA + butyrate (n-c4:0) <-> amp c10h12n5o7p + diphosphate + butanoyl-coa  (cytosol)
   Genes: Acsm3 or LOC100767739 or LOC100755162

987. Long-Chain-Fatty-Acid Coenzyme A Ligase
   atp c10h12n5o13p3 + CoA + 11-cis-eicosenoate <-> amp c10h12n5o7p + diphosphate + 11-cis-eicosenoyl-coa  (cytosol)
   Genes: Acsl4 or Acsbg1 or Acsl3 or Acsbg2 or Slc27a2 or Acsl1 or Acsl6 or Acsl5

988. Long-Chain-Fatty-Acid Coenzyme A Ligase
   CoA + dodecanoic acid + atp c10h12n5o13p3 <-> amp c10h12n5o7p + lauroyl coenzyme a + diphosphate  (endoplasmic reticulum)
   Genes: Acsl4 or Acsbg1 or Acsl3 or Acsbg2 or Slc27a2 or Acsl1 or Acsl6 or Acsl5

989. Long-Chain-Fatty-Acid Coenzyme A Ligase
   CoA + tridecanoic acid + atp c10h12n5o13p3 <-> amp c10h12n5o7p + tridecanoyl coenzyme a + diphosphate  (endoplasmic reticulum)
   Genes: Acsl4 or Acsbg1 or Acsl3 or Acsbg2 or Slc27a2 or Acsl1 or Acsl6 or Acsl5

990. Long-Chain-Fatty-Acid Coenzyme A Ligase
   CoA + tetradecanoic acid + atp c10h12n5o13p3 <-> amp c10h12n5o7p + myristoyl coenzyme a + diphosphate  (endoplasmic reticulum)
   Genes: Acsl4 or Acsbg1 or Acsl3 or Acsbg2 or Slc27a2 or Acsl1 or Acsl6 or Acsl5

991. Long-Chain-Fatty-Acid Coenzyme A Ligase
   CoA + 5z-tetradecenoic acid + atp c10h12n5o13p3 <-> amp c10h12n5o7p + (5Z)-tetradecenoyl-CoA(4-) + diphosphate  (endoplasmic reticulum)
   Genes: Acsl4 or Acsbg1 or Acsl3 or Acsbg2 or Slc27a2 or Acsl1 or Acsl6 or Acsl5

992. Long-Chain-Fatty-Acid Coenzyme A Ligase
   CoA + 9e-tetradecenoic acid (n-c14:1) + atp c10h12n5o13p3 <-> amp c10h12n5o7p + 9e-tetradecenoyl coenzyme a + diphosphate  (endoplasmic reticulum)
   Genes: Acsl4 or Acsbg1 or Acsl3 or Acsbg2 or Slc27a2 or Acsl1 or Acsl6 or Acsl5

993. Long-Chain-Fatty-Acid Coenzyme A Ligase
   CoA + 7z-tetradecenoic acid + atp c10h12n5o13p3 <-> amp c10h12n5o7p + cis-7-tetradecenoyl-CoA + diphosphate  (endoplasmic reticulum)
   Genes: Acsl4 or Acsbg1 or Acsl3 or Acsbg2 or Slc27a2 or Acsl1 or Acsl6 or Acsl5

994. Long-Chain-Fatty-Acid Coenzyme A Ligase
   CoA + pentadecanoic acid + atp c10h12n5o13p3 <-> amp c10h12n5o7p + pentadecanoyl coenzyme a + diphosphate  (endoplasmic reticulum)
   Genes: Acsl4 or Acsbg1 or Acsl3 or Acsbg2 or Slc27a2 or Acsl1 or Acsl6 or Acsl5

995. Long-Chain-Fatty-Acid Coenzyme A Ligase
   CoA + 7z-hexadecenoic acid + atp c10h12n5o13p3 <-> amp c10h12n5o7p + 7z-hexadecenoyl coenzyme a + diphosphate  (endoplasmic reticulum)
   Genes: Acsl4 or Acsbg1 or Acsl3 or Acsbg2 or Slc27a2 or Acsl1 or Acsl6 or Acsl5

996. Long-Chain-Fatty-Acid Coenzyme A Ligase
   CoA + margaric acid + atp c10h12n5o13p3 <-> amp c10h12n5o7p + heptadecanoyl coenzyme a + diphosphate  (endoplasmic reticulum)
   Genes: Acsl4 or Acsbg1 or Acsl3 or Acsbg2 or Slc27a2 or Acsl1 or Acsl6 or Acsl5

997. Long-Chain-Fatty-Acid Coenzyme A Ligase
   CoA + 10z-heptadecenoic acid + atp c10h12n5o13p3 <-> amp c10h12n5o7p + 10z-heptadecenoyl coenzyme a + diphosphate  (endoplasmic reticulum)
   Genes: Acsl4 or Acsbg1 or Acsl3 or Acsbg2 or Slc27a2 or Acsl1 or Acsl6 or Acsl5

998. Long-Chain-Fatty-Acid Coenzyme A Ligase
   CoA + 9z-heptadecenoic acid + atp c10h12n5o13p3 <-> amp c10h12n5o7p + 9z-heptadecenoyl coenzyme a + diphosphate  (endoplasmic reticulum)
   Genes: Acsl4 or Acsbg1 or Acsl3 or Acsbg2 or Slc27a2 or Acsl1 or Acsl6 or Acsl5

999. Long-Chain-Fatty-Acid Coenzyme A Ligase
   CoA + atp c10h12n5o13p3 + octadecanoate (n-c18:0) <-> amp c10h12n5o7p + diphosphate + stearoyl-coa (n-c18:0coa)  (endoplasmic reticulum)
   Genes: Acsl4 or Acsbg1 or Acsl3 or Acsbg2 or Slc27a2 or Acsl1 or Acsl6 or Acsl5

1000. fatty-acyl-CoA elongase (n-C20:0CoA)
   H+ + stearoyl-coa (n-c18:0coa) + malonyl-coa -> co2 + CoA + 3-oxoicosanoyl-coa  (endoplasmic reticulum)
   Genes: Elovl7 or Elovl3

1001. Hydroxysteroid 17-Beta Dehydrogenase 2 (n-C20:0CoA)
   H+ + NADPH + 3-oxoicosanoyl-coa <-> NADP+ + 3-hydroxyeicosanoyl-coa (4-)  (endoplasmic reticulum)
   Genes: Hsd17b12

1002. Hydroxy-Acyl-CoA Dehydrogenase (n-C20:0CoA)
   3-hydroxyeicosanoyl-coa (4-) <-> h2o + trans-2-icosenoyl-CoA(4-)  (endoplasmic reticulum)
   Genes: Hacd3 or Hacd2 or Hacd1 or Hacd4

1003. Trans-2,3-Enoyl-CoA Reductase (n-C20:0CoA)
   H+ + NADPH + trans-2-icosenoyl-CoA(4-) <-> NADP+ + arachidyl coenzyme a  (endoplasmic reticulum)
   Genes: Tecr or Tecrl

1004. fatty-acyl-CoA elongase (n-C22:0CoA)
   H+ + arachidyl coenzyme a + malonyl-coa -> co2 + CoA + 3-oxodocosanoyl-coa(4-)  (endoplasmic reticulum)
   Genes: Elovl1 or Elovl7 or Elovl3

1005. Hydroxysteroid 17-Beta Dehydrogenase 2 (n-C22:0CoA)
   H+ + NADPH + 3-oxodocosanoyl-coa(4-) <-> NADP+ + 3-hydroxydocosanoyl-coa (4-)  (endoplasmic reticulum)
   Genes: Hsd17b12

1006. Hydroxy-Acyl-CoA Dehydrogenase (n-C22:0CoA)
   3-hydroxydocosanoyl-coa (4-) <-> h2o + (2e)-docosenoyl coenzyme a  (endoplasmic reticulum)
   Genes: Hacd2 or Hacd1

1007. Trans-2,3-Enoyl-CoA Reductase (n-C22:0CoA)
   H+ + NADPH + (2e)-docosenoyl coenzyme a <-> NADP+ + docosanoyl coenzyme a  (endoplasmic reticulum)
   Genes: Tecr or Tecrl

1008. fatty-acyl-CoA elongase (n-C24:0CoA)
   H+ + docosanoyl coenzyme a + malonyl-coa -> co2 + CoA + 3-oxotetracosanoyl-coa  (endoplasmic reticulum)
   Genes: Elovl1 or Elovl7 or Elovl3

1009. Hydroxysteroid 17-Beta Dehydrogenase 2 (n-C24:0CoA)
   H+ + NADPH + 3-oxotetracosanoyl-coa <-> NADP+ + 3-hydroxytetracosanoyl-coa  (endoplasmic reticulum)
   Genes: Hsd17b12

1010. Hydroxy-Acyl-CoA Dehydrogenase (n-C24:0CoA)
   3-hydroxytetracosanoyl-coa <-> h2o + (2e)-tetracosenoyl-coa  (endoplasmic reticulum)
   Genes: Hacd2 or Hacd1

1011. Trans-2,3-Enoyl-CoA Reductase (n-C24:0CoA)
   H+ + NADPH + (2e)-tetracosenoyl-coa <-> NADP+ + Lignoceroyl coenzyme A  (endoplasmic reticulum)
   Genes: Tecr or Tecrl

1012. fatty-acyl-CoA elongase (n-C26:0CoA)
   H+ + Lignoceroyl coenzyme A + malonyl-coa -> co2 + CoA + 3 oxohexacosyl coa  (endoplasmic reticulum)
   Genes: Elovl1

1013. Hydroxysteroid 17-Beta Dehydrogenase 2 (n-C26:0CoA)
   H+ + NADPH + 3 oxohexacosyl coa <-> NADP+ + 3-hydroxyhexacosanoyl coa  (endoplasmic reticulum)
   Genes: Hsd17b12

1014. Hydroxy-Acyl-CoA Dehydrogenase (n-C26:0CoA)
   3-hydroxyhexacosanoyl coa <-> h2o + trans-2,3-dehydrohexacosanoyl-coa  (endoplasmic reticulum)
   Genes: Hacd2 or Hacd1

1015. Trans-2,3-Enoyl-CoA Reductase (n-C26:0CoA)
   5 H+ + NADPH + trans-2,3-dehydrohexacosanoyl-coa <-> NADP+ + hexacosanoyl coa n c260coa c47h82n7o17p3s  (endoplasmic reticulum)
   Genes: Tecr or Tecrl

1016. Long-Chain-Fatty-Acid Coenzyme A Ligase
   CoA + Hexacosanoic acid + atp c10h12n5o13p3 <-> amp c10h12n5o7p + hexacosanoyl coa n c260coa c47h82n7o17p3s + diphosphate  (endoplasmic reticulum)
   Genes: Acsl4 or Acsbg1 or Acsl3 or Acsbg2 or Slc27a2 or Acsl1 or Acsl6 or Acsl5

1017. Long-Chain-Fatty-Acid Coenzyme A Ligase
   CoA + lignocerate + atp c10h12n5o13p3 <-> amp c10h12n5o7p + Lignoceroyl coenzyme A + diphosphate  (endoplasmic reticulum)
   Genes: Acsl4 or Acsbg1 or Acsl3 or Acsbg2 or Slc27a2 or Acsl1 or Acsl6 or Acsl5

1018. Long-Chain-Fatty-Acid Coenzyme A Ligase
   CoA + docosanoic acid + atp c10h12n5o13p3 <-> amp c10h12n5o7p + docosanoyl coenzyme a + diphosphate  (endoplasmic reticulum)
   Genes: Acsl4 or Acsbg1 or Acsl3 or Acsbg2 or Slc27a2 or Acsl1 or Acsl6 or Acsl5

1019. Long-Chain-Fatty-Acid Coenzyme A Ligase
   CoA + arachidic acid + atp c10h12n5o13p3 <-> amp c10h12n5o7p + arachidyl coenzyme a + diphosphate  (endoplasmic reticulum)
   Genes: Acsl4 or Acsbg1 or Acsl3 or Acsbg2 or Slc27a2 or Acsl1 or Acsl6 or Acsl5

1020. Trans-2,3-Enoyl-CoA Reductase (n-C18:0CoA)
   H+ + NADPH + trans-octadec-2-enoyl-coa <-> NADP+ + stearoyl-coa (n-c18:0coa)  (endoplasmic reticulum)
   Genes: Tecr or Tecrl

1021. Long-Chain-Fatty-Acid Coenzyme A Ligase
   CoA + elaidic acid + atp c10h12n5o13p3 <-> amp c10h12n5o7p + 9e-octadecenoic acid + diphosphate  (endoplasmic reticulum)
   Genes: Acsl4 or Acsbg1 or Acsl3 or Acsbg2 or Slc27a2 or Acsl1 or Acsl6 or Acsl5

1022. Long-Chain-Fatty-Acid Coenzyme A Ligase
   CoA + 13z-octadecenoic acid + atp c10h12n5o13p3 <-> amp c10h12n5o7p + 13z-octadecenoyl coenzyme a + diphosphate  (endoplasmic reticulum)
   Genes: Acsl4 or Acsbg1 or Acsl3 or Acsbg2 or Slc27a2 or Acsl1 or Acsl6 or Acsl5

1023. Long-Chain-Fatty-Acid Coenzyme A Ligase
   CoA + vaccenic acid + atp c10h12n5o13p3 <-> amp c10h12n5o7p + cis-vaccenoyl CoA + diphosphate  (endoplasmic reticulum)
   Genes: Acsl4 or Acsbg1 or Acsl3 or Acsbg2 or Slc27a2 or Acsl1 or Acsl6 or Acsl5

1024. Trans-2,3-Enoyl-CoA Reductase (n-C18:1CoA)
   H+ + NADPH + (2E,9Z)-octadecadienoyl-CoA(4-) <-> NADP+ + cis-vaccenoyl CoA  (endoplasmic reticulum)
   Genes: Tecr or Tecrl

1025. Long-Chain-Fatty-Acid Coenzyme A Ligase
   CoA + linoelaidic acid (all trans c18:2) + atp c10h12n5o13p3 <-> amp c10h12n5o7p + 6Z,9Z-octadecadienoyl-CoA + diphosphate  (endoplasmic reticulum)
   Genes: Acsl4 or Acsbg1 or Acsl3 or Acsbg2 or Slc27a2 or Acsl1 or Acsl6 or Acsl5

1026. Long-Chain-Fatty-Acid Coenzyme A Ligase
   CoA + nonadecanoic acid + atp c10h12n5o13p3 <-> amp c10h12n5o7p + nonadecanoyl coenzyme a + diphosphate  (endoplasmic reticulum)
   Genes: Acsl4 or Acsbg1 or Acsl3 or Acsbg2 or Slc27a2 or Acsl1 or Acsl6 or Acsl5

1027. Long-Chain-Fatty-Acid Coenzyme A Ligase
   CoA + 11-cis-eicosenoate + atp c10h12n5o13p3 <-> amp c10h12n5o7p + 11-cis-eicosenoyl-coa + diphosphate  (endoplasmic reticulum)
   Genes: Acsl4 or Acsbg1 or Acsl3 or Acsbg2 or Slc27a2 or Acsl1 or Acsl6 or Acsl5

1028. RE3225
   H+ + 11-cis-eicosenoyl-coa + malonyl-coa -> co2 + CoA + 3-oxo-13cis-docosenoyl-coa  (endoplasmic reticulum)
   Genes: Elovl1 or Elovl2 or Elovl3 or Elovl4 or Elovl5 or LOC100763438 or Elovl7

1029. RE3230
   H+ + NADPH + 3-oxo-13cis-docosenoyl-coa <-> NADP+ + 3(s)-hydroxy-13cis-docosenoyl-coa  (endoplasmic reticulum)

1030. Hydroxy-Acyl-CoA Dehydrogenase (n-C22:1CoA)
   3(s)-hydroxy-13cis-docosenoyl-coa <-> h2o + trans,cis-2,13-docosadienoyl-coa  (endoplasmic reticulum)
   Genes: Ehhadh

1031. RE3232
   H+ + NADPH + trans,cis-2,13-docosadienoyl-coa <-> NADP+ + Docosenoyl-CoA  (endoplasmic reticulum)
   Genes: Tecr

1032. fatty-acyl-CoA elongase (n-C24:1CoA)
   H+ + Docosenoyl-CoA + malonyl-coa -> co2 + CoA + 3-oxo-docosa-7,10,13,16-all-cis-tetraenoyl-coa  (endoplasmic reticulum)
   Genes: Elovl1

1033. Hydroxysteroid 17-Beta Dehydrogenase 2 (n-C24:1CoA)
   H+ + NADPH + 3-oxo-docosa-7,10,13,16-all-cis-tetraenoyl-coa <-> NADP+ + (3R,15Z)-3-hydroxytetracosenoyl-CoA(4-)  (endoplasmic reticulum)
   Genes: Hsd17b12

1034. Hydroxy-Acyl-CoA Dehydrogenase (n-C24:1CoA)
   (3R,15Z)-3-hydroxytetracosenoyl-CoA(4-) <-> h2o + trans,cis-2,15-tetracosadienoyl-coa  (endoplasmic reticulum)
   Genes: Hacd3 or Hacd2 or Hacd1 or Hacd4

1035. RE3236
   H+ + NADPH + trans,cis-2,15-tetracosadienoyl-coa <-> NADP+ + nervonyl coenzyme a  (endoplasmic reticulum)
   Genes: Tecr

1036. Long-Chain-Fatty-Acid Coenzyme A Ligase
   CoA + nervonic acid + atp c10h12n5o13p3 <-> amp c10h12n5o7p + nervonyl coenzyme a + diphosphate  (endoplasmic reticulum)
   Genes: Acsl4 or Acsbg1 or Acsl3 or Acsbg2 or Slc27a2 or Acsl1 or Acsl6 or Acsl5

1037. Long-Chain-Fatty-Acid Coenzyme A Ligase
   CoA + 13-docosenoate + atp c10h12n5o13p3 <-> amp c10h12n5o7p + Docosenoyl-CoA + diphosphate  (endoplasmic reticulum)
   Genes: Acsl4 or Acsbg1 or Acsl3 or Acsbg2 or Slc27a2 or Acsl1 or Acsl6 or Acsl5

1038. RE3226
   H+ + Docosenoyl-CoA + malonyl-coa -> co2 + CoA + 3-oxo-cis-15-tetracosaenoyl-coa  (endoplasmic reticulum)
   Genes: Elovl1 or Elovl2 or Elovl3 or Elovl4 or Elovl5 or LOC100763438 or Elovl7

1039. RE3234
   H+ + NADPH + 3-oxo-cis-15-tetracosaenoyl-coa <-> NADP+ + 3(s)-hydroxy-cis-15-tetracosaenoyl-coa  (endoplasmic reticulum)

1040. Hydroxy-Acyl-CoA Dehydrogenase (n-C22:4CoA)
   3(s)-hydroxy-cis-15-tetracosaenoyl-coa <-> h2o + 2e,7z,10z,13z,16z-docosapentaenoyl-coa  (endoplasmic reticulum)
   Genes: Hacd3 or Hacd2 or Hacd1 or Hacd4

1041. RE3153R
   3(s)-hydroxy-docosa-7,10,13,16-all-cis-tetraenoyl-coa <-> h2o + 2e,7z,10z,13z,16z-docosapentaenoyl-coa  (endoplasmic reticulum)
   Genes: Ehhadh

1042. Trans-2,3-Enoyl-CoA Reductase (n-C22:4CoA)
   H+ + NADPH + 2e,7z,10z,13z,16z-docosapentaenoyl-coa <-> NADP+ + adrenyl coenzyme a  (endoplasmic reticulum)
   Genes: Tecr or Tecrl

1043. fatty-acyl-CoA elongase (n-C24:4CoA)
   H+ + adrenyl coenzyme a + malonyl-coa -> co2 + CoA + 3-oxo-tetracosa-9,12,15,18-all-cis-tetraenoyl-coa  (endoplasmic reticulum)
   Genes: Elovl1 or Elovl7 or Elovl5 or Elovl4 or Elovl3 or Elovl2 or LOC100763438

1044. Hydroxysteroid 17-Beta Dehydrogenase 2 (n-C24:4CoA)
   H+ + NADPH + 3-oxo-tetracosa-9,12,15,18-all-cis-tetraenoyl-coa <-> NADP+ + 3(s)-hydroxy-tetracosa-12,15,18,21-all-cis-tetraenoyl-coa  (endoplasmic reticulum)

1045. Hydroxy-Acyl-CoA Dehydrogenase (n-C24:4CoA)
   3(s)-hydroxy-tetracosa-12,15,18,21-all-cis-tetraenoyl-coa <-> h2o + 2-trans-9,12,15,18-all-cis-tetracosapentaenoyl-coa  (endoplasmic reticulum)
   Genes: Ehhadh

1046. Trans-2,3-Enoyl-CoA Reductase (n-C24:4CoA)
   H+ + NADPH + 2-trans-9,12,15,18-all-cis-tetracosapentaenoyl-coa <-> NADP+ + tetracosatetraenoyl coenzyme a  (endoplasmic reticulum)
   Genes: Tecr or Tecrl

1047. fatty acyl-CoA desaturase (n-C24:4CoA -> n-C24:5CoA)
   o2 + 2 H+ + tetracosatetraenoyl coenzyme a + 2 ferrocytochrome b5 -> 2 h2o + tetracosapentaenoyl coenzyme a, n-6 + 2 ferricytochrome b5  (endoplasmic reticulum)
   Genes: Fads2 or Fads3

1048. Long-Chain-Fatty-Acid- Coenzyme A Ligase
   CoA + 6z,9z,12z,15z,18z-tetracosapentaenoic acid + atp c10h12n5o13p3 <-> amp c10h12n5o7p + tetracosapentaenoyl coenzyme a, n-6 + diphosphate  (endoplasmic reticulum)
   Genes: Slc27a2 or Acsl4 or Acsl3 or Acsl1 or Acsl5 or Acsl6

1049. Long-Chain-Fatty-Acid Coenzyme A Ligase
   CoA + 9z,12z,15z,18z-tetracosatetraenoic acid + atp c10h12n5o13p3 <-> amp c10h12n5o7p + tetracosatetraenoyl coenzyme a + diphosphate  (endoplasmic reticulum)
   Genes: Acsl4 or Acsbg1 or Acsl3 or Acsbg2 or Slc27a2 or Acsl1 or Acsl6 or Acsl5

1050. RE3175R
   H+ + NADPH + 3-oxo-tetracosa-12,15,18,21-all-cis-tetraenoyl-coa <-> NADP+ + 3(s)-hydroxy-tetracosa-12,15,18,21-all-cis-tetraenoyl-coa  (endoplasmic reticulum)
   Genes: Tecr

1051. RE3176
   3(s)-hydroxy-tetracosa-12,15,18,21-all-cis-tetraenoyl-coa <-> h2o + trans,cis,cis,cis,cis-2,12,15,18,21-tetracosapentaenoyl-coa  (endoplasmic reticulum)
   Genes: Ehhadh

1052. RE3173
   H+ + NADPH + trans,cis,cis,cis,cis-2,12,15,18,21-tetracosapentaenoyl-coa <-> NADP+ + all-cis-12,15,18,21-tetracosatetraenoyl-coa  (endoplasmic reticulum)
   Genes: Tecr

1053. Long-Chain-Fatty-Acid Coenzyme A Ligase
   CoA + adrenic acid + atp c10h12n5o13p3 <-> amp c10h12n5o7p + adrenyl coenzyme a + diphosphate  (endoplasmic reticulum)
   Genes: Acsl4 or Acsbg1 or Acsl3 or Acsbg2 or Slc27a2 or Acsl1 or Acsl6 or Acsl5

1054. Long-Chain-Fatty-Acid Coenzyme A Ligase
   CoA + 13z-eicosenoic acid + atp c10h12n5o13p3 <-> amp c10h12n5o7p + 13z-eicosenoyl coenzyme a + diphosphate  (endoplasmic reticulum)
   Genes: Acsl4 or Acsbg1 or Acsl3 or Acsbg2 or Slc27a2 or Acsl1 or Acsl6 or Acsl5

1055. Long-Chain-Fatty-Acid Coenzyme A Ligase
   CoA + 9z-eicosenoic acid + atp c10h12n5o13p3 <-> amp c10h12n5o7p + 9z-eicosenoyl coenzyme a + diphosphate  (endoplasmic reticulum)
   Genes: Acsl4 or Acsbg1 or Acsl3 or Acsbg2 or Slc27a2 or Acsl1 or Acsl6 or Acsl5

1056. Long-Chain-Fatty-Acid Coenzyme A Ligase
   CoA + 8z,11z-eicosadienoic acid + atp c10h12n5o13p3 <-> amp c10h12n5o7p + 8z,11z-eicosadienoyl coenzyme a + diphosphate  (endoplasmic reticulum)
   Genes: Acsl4 or Acsbg1 or Acsl3 or Acsbg2 or Slc27a2 or Acsl1 or Acsl6 or Acsl5

1057. Long-Chain-Fatty-Acid Coenzyme A Ligase
   CoA + 5z,8z,11z-eicosatrienoic acid + atp c10h12n5o13p3 <-> H+ + amp c10h12n5o7p + 5z,8z,11z-eicosatrienoyl coenzyme a + diphosphate  (endoplasmic reticulum)
   Genes: Acsl4 or Acsbg1 or Acsl3 or Acsbg2 or Slc27a2 or Acsl1 or Acsl6 or Acsl5

1058. Long-Chain-Fatty-Acid Coenzyme A Ligase
   CoA + heneicosanoic acid + atp c10h12n5o13p3 <-> amp c10h12n5o7p + heneicosanoyl coenzyme a + diphosphate  (endoplasmic reticulum)
   Genes: Acsl4 or Acsbg1 or Acsl3 or Acsbg2 or Slc27a2 or Acsl1 or Acsl6 or Acsl5

1059. Long-Chain-Fatty-Acid Coenzyme A Ligase
   CoA + 11z-docosenoic acid + atp c10h12n5o13p3 <-> amp c10h12n5o7p + 11z-docosenoyl coenzyme a + diphosphate  (endoplasmic reticulum)
   Genes: Acsl4 or Acsbg1 or Acsl3 or Acsbg2 or Slc27a2 or Acsl1 or Acsl6 or Acsl5

1060. Long-Chain-Fatty-Acid Coenzyme A Ligase
   CoA + tricosanoic acid + atp c10h12n5o13p3 <-> amp c10h12n5o7p + tricosanoyl coenzyme a + diphosphate  (endoplasmic reticulum)
   Genes: Acsl4 or Acsbg1 or Acsl3 or Acsbg2 or Slc27a2 or Acsl1 or Acsl6 or Acsl5

1061. Long-Chain-Fatty-Acid Coenzyme A Ligase
   CoA + 17z-hexacosenoic acid + atp c10h12n5o13p3 <-> amp c10h12n5o7p + 17z-hexacosenoyl coenzyme a + diphosphate  (endoplasmic reticulum)
   Genes: Acsl4 or Acsbg1 or Acsl3 or Acsbg2 or Slc27a2 or Acsl1 or Acsl6 or Acsl5

1062. Long-Chain-Fatty-Acid Coenzyme A Ligase
   CoA + stearidonic acid c18:4, n-3 + atp c10h12n5o13p3 <-> amp c10h12n5o7p + stearidonyl coenzyme a + diphosphate  (endoplasmic reticulum)
   Genes: Acsl4 or Acsbg1 or Acsl3 or Acsbg2 or Slc27a2 or Acsl1 or Acsl6 or Acsl5

1063. fatty-acyl-CoA elongase (n-C20:4CoA)
   H+ + stearidonyl coenzyme a + malonyl-coa -> co2 + CoA + 3-oxo-eicosa-8,11,14,17-all-cis-tetraenoyl-coa  (endoplasmic reticulum)
   Genes: Elovl5

1064. Hydroxysteroid 17-Beta Dehydrogenase 2 (n-C20:4CoA)
   H+ + NADPH + 3-oxo-eicosa-8,11,14,17-all-cis-tetraenoyl-coa <-> NADP+ + 3(s)-hydroxy-all-cis-8,11,14,17-eicosatetraenoyl-coa  (endoplasmic reticulum)
   Genes: Hsd17b12

1065. Hydroxy-Acyl-CoA Dehydrogenase (n-C20:4CoA)
   3(s)-hydroxy-all-cis-8,11,14,17-eicosatetraenoyl-coa <-> h2o + eicosa-2e,8z,11z,14z,17z-pentaenoyl-coa  (endoplasmic reticulum)
   Genes: Hacd3 or Hacd2 or Hacd1 or Hacd4

1066. RE3106R
   H+ + NADPH + eicosa-2e,8z,11z,14z,17z-pentaenoyl-coa <-> NADP+ + eicosatetranoyl coenzyme a  (endoplasmic reticulum)
   Genes: Tecr

1067. fatty acyl-CoA desaturase (n-C20:4CoA -> n-C20:5CoA)
   o2 + 2 H+ + eicosatetranoyl coenzyme a + 2 ferrocytochrome b5 -> 2 h2o + timnodonyl coenzyme a + 2 ferricytochrome b5  (endoplasmic reticulum)
   Genes: LOC100773095

1068. fatty-acyl-CoA elongase (n-C22:5CoA)
   H+ + timnodonyl coenzyme a + malonyl-coa -> co2 + CoA + 3-oxo-docosa-7,10,13,16,19-all-cis-pentaenoyl-coa  (endoplasmic reticulum)
   Genes: Elovl5 or Elovl2

1069. Hydroxysteroid 17-Beta Dehydrogenase 2 (n-C22:5CoA)
   H+ + NADPH + 3-oxo-docosa-7,10,13,16,19-all-cis-pentaenoyl-coa <-> NADP+ + 3(s)-hydroxy-docosa-7,10,13,16,19-all-cis-pentaenoyl-coa  (endoplasmic reticulum)
   Genes: Hsd17b12

1070. Hydroxy-Acyl-CoA Dehydrogenase (n-C22:5CoA)
   3(s)-hydroxy-docosa-7,10,13,16,19-all-cis-pentaenoyl-coa <-> h2o + 2-trans-7,10,13,16,19-all-cis-docosahexaenoyl-coa  (endoplasmic reticulum)
   Genes: Hacd3 or Hacd2 or Hacd1 or Hacd4

1071. RE3119R
   H+ + NADPH + 2-trans-7,10,13,16,19-all-cis-docosahexaenoyl-coa <-> NADP+ + clupanodonyl coa  (endoplasmic reticulum)
   Genes: Tecr

1072. fatty-acyl-CoA elongase (n-C24:5CoA)
   H+ + clupanodonyl coa + malonyl-coa -> co2 + CoA + 3-oxo-(9z,12z,15z,18z,21z)-tetracosapentaenoyl-coa  (endoplasmic reticulum)
   Genes: Elovl2

1073. Hydroxysteroid 17-Beta Dehydrogenase 2 (n-C24:5CoA)
   H+ + NADPH + 3-oxo-(9z,12z,15z,18z,21z)-tetracosapentaenoyl-coa <-> NADP+ + 3r-hydroxy-(9z,12z,15z,18z,21z)-tetracosapentaenoyl-coa  (endoplasmic reticulum)
   Genes: Hsd17b12

1074. Hydroxy-Acyl-CoA Dehydrogenase (n-C24:5CoA)
   3r-hydroxy-(9z,12z,15z,18z,21z)-tetracosapentaenoyl-coa <-> h2o + (2e,9z,12z,15z,18z,21z)-tetracosahexaenoyl-coa  (endoplasmic reticulum)
   Genes: Hacd3 or Hacd2 or Hacd1 or Hacd4

1075. Trans-2,3-Enoyl-CoA Reductase (n-C24:5CoA)
   H+ + NADPH + (2e,9z,12z,15z,18z,21z)-tetracosahexaenoyl-coa <-> NADP+ + tetracosapentaenoyl coenzyme a, n-3  (endoplasmic reticulum)
   Genes: Tecr or Tecrl

1076. fatty acyl-CoA desaturase (n-C24:5CoA -> n-C24:6CoA)
   o2 + 2 H+ + tetracosapentaenoyl coenzyme a, n-3 + 2 ferrocytochrome b5 -> 2 h2o + tetracosahexaenoyl coenzyme a + 2 ferricytochrome b5  (endoplasmic reticulum)
   Genes: Fads2 or Fads3

1077. Long-Chain-Fatty-Acid- Coenzyme A Ligase
   CoA + 6z,9z,12z,15z,18z,21z-tetracosahexaenoic acid + atp c10h12n5o13p3 <-> amp c10h12n5o7p + tetracosahexaenoyl coenzyme a + diphosphate  (endoplasmic reticulum)
   Genes: Slc27a2 or Acsl4 or Acsl3 or Acsl1 or Acsl5 or Acsl6

1078. Long-Chain-Fatty-Acid Coenzyme A Ligase
   CoA + 9z,12z,15z,18z,21z-tetracosapentaenoic acid + atp c10h12n5o13p3 <-> amp c10h12n5o7p + tetracosapentaenoyl coenzyme a, n-3 + diphosphate  (endoplasmic reticulum)
   Genes: Acsl4 or Acsbg1 or Acsl3 or Acsbg2 or Slc27a2 or Acsl1 or Acsl6 or Acsl5

1079. Long-Chain-Fatty-Acid Coenzyme A Ligase
   CoA + docosapentaenoic acid + atp c10h12n5o13p3 <-> amp c10h12n5o7p + clupanodonyl coa + diphosphate  (endoplasmic reticulum)
   Genes: Acsl4 or Acsbg1 or Acsl3 or Acsbg2 or Slc27a2 or Acsl1 or Acsl6 or Acsl5

1080. Long-Chain-Fatty-Acid- Coenzyme A Ligase
   CoA + 5,8,11,14,17-eicosapentenoic acid + atp c10h12n5o13p3 <-> amp c10h12n5o7p + timnodonyl coenzyme a + diphosphate  (endoplasmic reticulum)
   Genes: Acsl3

1081. Long-Chain-Fatty-Acid Coenzyme A Ligase
   CoA + omega-3-arachidonic acid + atp c10h12n5o13p3 <-> amp c10h12n5o7p + eicosatetranoyl coenzyme a + diphosphate  (endoplasmic reticulum)
   Genes: Acsl4 or Acsbg1 or Acsl3 or Acsbg2 or Slc27a2 or Acsl1 or Acsl6 or Acsl5

1082. Long-Chain-Fatty-Acid Coenzyme A Ligase
   CoA + cervonic acid, c22:6 n-3 + atp c10h12n5o13p3 <-> amp c10h12n5o7p + cervonyl coenzyme a + diphosphate  (endoplasmic reticulum)
   Genes: Acsl4 or Acsbg1 or Acsl3 or Acsbg2 or Slc27a2 or Acsl1 or Acsl6 or Acsl5

1083. Long-Chain-Fatty-Acid Coenzyme A Ligase
   CoA + 11z,14z,17z-eicosatrienoic acid + atp c10h12n5o13p3 <-> amp c10h12n5o7p + 11z,14z,17z-eicosatrienoyl coenzyme a + diphosphate  (endoplasmic reticulum)
   Genes: Acsl4 or Acsbg1 or Acsl3 or Acsbg2 or Slc27a2 or Acsl1 or Acsl6 or Acsl5

1084. Long-Chain-Fatty-Acid Coenzyme A Ligase
   CoA + 13z,16z,19z-docosatrienoic acid + atp c10h12n5o13p3 <-> amp c10h12n5o7p + 13z,16z,19z-docosatrienoyl coenzyme a + diphosphate  (endoplasmic reticulum)
   Genes: Acsl4 or Acsbg1 or Acsl3 or Acsbg2 or Slc27a2 or Acsl1 or Acsl6 or Acsl5

1085. Long-Chain-Fatty-Acid Coenzyme A Ligase
   CoA + dihomo-gamma-linolenic acid (n-6) + atp c10h12n5o13p3 <-> amp c10h12n5o7p + dihomo-gamma-linolenyl coenzyme a + diphosphate  (endoplasmic reticulum)
   Genes: Acsl4 or Acsbg1 or Acsl3 or Acsbg2 or Slc27a2 or Acsl1 or Acsl6 or Acsl5

1086. fatty acyl-CoA desaturase (n-C20:3CoA -> n-C20:4CoA)
   o2 + 2 H+ + dihomo-gamma-linolenyl coenzyme a + 2 ferrocytochrome b5 -> 2 h2o + c20:4-coa + 2 ferricytochrome b5  (endoplasmic reticulum)
   Genes: LOC100773095

1087. fatty-acyl-CoA elongase (n-C22:4CoA)
   H+ + c20:4-coa + malonyl-coa -> co2 + CoA + 3-oxo-cis-15-tetracosaenoyl-coa  (endoplasmic reticulum)
   Genes: Elovl5 or Elovl2

1088. RE3151R
   H+ + c20:4-coa + malonyl-coa -> co2 + CoA + (7Z,10Z,13Z,16Z)-3-oxodocosatetraenoyl-CoA(4-)  (endoplasmic reticulum)
   Genes: Elovl1 or Elovl2 or Elovl3 or Elovl4 or Elovl5 or LOC100763438 or Elovl7

1089. RE3152R
   H+ + NADPH + (7Z,10Z,13Z,16Z)-3-oxodocosatetraenoyl-CoA(4-) <-> NADP+ + 3(s)-hydroxy-docosa-7,10,13,16-all-cis-tetraenoyl-coa  (endoplasmic reticulum)
   Genes: Tecr

1090. arachidonoyl-CoA:L-carnitine O-arachidonoyltransferase
   c20:4-coa + l-carnitine <-> CoA + c20:4 carnitine  (endoplasmic reticulum)
   Genes: Cpt1a and Cpt2

1091. RE3104
   H+ + NADPH + (2E,8Z,11Z,14Z)-icosatetraenoyl-CoA(4-) <-> NADP+ + dihomo-gamma-linolenyl coenzyme a  (endoplasmic reticulum)
   Genes: Tecr

1092. RE3165R
   H+ + dihomo-gamma-linolenyl coenzyme a + malonyl-coa -> co2 + CoA + 3-oxo-docosa-cis,cis,cis-10,13,16-trienoyl coenzyme a  (endoplasmic reticulum)
   Genes: Elovl1 or Elovl2 or Elovl3 or Elovl4 or Elovl5 or LOC100763438 or Elovl7

1093. RE3166R
   H+ + NADPH + 3-oxo-docosa-cis,cis,cis-10,13,16-trienoyl coenzyme a <-> NADP+ + 3(s)-hydroxy-10,13,16-all-cis-docosatrienoyl coenzyme a  (endoplasmic reticulum)
   Genes: Tecr

1094. RE3167R
   3(s)-hydroxy-10,13,16-all-cis-docosatrienoyl coenzyme a <-> h2o + trans,cis,cis,cis-2,10,13,16-docosatetraenoyl coenzyme a  (endoplasmic reticulum)
   Genes: Ehhadh

1095. RE3168R
   H+ + NADPH + trans,cis,cis,cis-2,10,13,16-docosatetraenoyl coenzyme a <-> NADP+ + 10z,13z,16z-docosatrienoyl coenzyme a  (endoplasmic reticulum)
   Genes: Tecr

1096. Long-Chain-Fatty-Acid Coenzyme A Ligase
   CoA + (4z,7z,10z,13z,16z)-docosa-4,7,10,13,16-pentaenoic acid + atp c10h12n5o13p3 <-> amp c10h12n5o7p + docosa-4,7,10,13,16-pentaenoyl coenzyme a + diphosphate  (endoplasmic reticulum)
   Genes: Acsl4 or Acsbg1 or Acsl3 or Acsbg2 or Slc27a2 or Acsl1 or Acsl6 or Acsl5

1097. Long-Chain-Fatty-Acid Coenzyme A Ligase
   CoA + 11z,14z-eicosadienoic acid + atp c10h12n5o13p3 <-> amp c10h12n5o7p + (11z,14z)-icosadienoyl coenzyme a + diphosphate  (endoplasmic reticulum)
   Genes: Acsl4 or Acsbg1 or Acsl3 or Acsbg2 or Slc27a2 or Acsl1 or Acsl6 or Acsl5

1098. Long-Chain-Fatty-Acid Coenzyme A Ligase
   CoA + 13z,16z-docosadienoic acid + atp c10h12n5o13p3 <-> amp c10h12n5o7p + 13z,16z-docosadienoyl coenzyme a + diphosphate  (endoplasmic reticulum)
   Genes: Acsl4 or Acsbg1 or Acsl3 or Acsbg2 or Slc27a2 or Acsl1 or Acsl6 or Acsl5

1099. Acyl Coenzyme A Oxidase
   o2 + hexacosanoyl coa n c260coa c47h82n7o17p3s -> hydrogen peroxide + (2e)-hexacosenoyl coenzyme a  (peroxisome)
   Genes: Acox3 or Acox1

1100. Enoyl Coenzyme A Hydratase
   h2o + (2e)-hexacosenoyl coenzyme a -> 3-hydroxyhexacosanoyl coenzyme a  (peroxisome)
   Genes: Ehhadh

1101. 3-Hydroxyacyl Coenzyme A Dehydrogenase
   NAD+ + 3-hydroxyhexacosanoyl coenzyme a -> H+ + NADH + 3 oxohexacosyl coa c47h80n7o18p3s  (peroxisome)
   Genes: Ehhadh or Hsd17b4

1102. acetyl-CoA acyltransferase (tetracosanoyl-CoA), peroxisomal
   CoA + 3 oxohexacosyl coa c47h80n7o18p3s -> acetyl-coa + Lignoceroyl coenzyme A  (peroxisome)
   Genes: LOC100754813 or LOC100753943

1103. Medium-Chain Acyl Coenzyme A Dehydrogenase
   FAD + docosanoyl coenzyme a -> FADH2 + (2e)-docosenoyl coenzyme a  (mitochondrion)
   Genes: Acadvl or Acadl or Acadm or Acad9

1104. Enoyl Coenzyme A Hydratase
   h2o + (2e)-docosenoyl coenzyme a -> 3-hydroxydocosanoyl coenzyme a  (mitochondrion)
   Genes: Hadha or Echs1

1105. 3-Hydroxyacyl Coenzyme A Dehydrogenase
   NAD+ + 3-hydroxydocosanoyl coenzyme a -> H+ + NADH + 3-oxodocosanoyl coenzyme a  (mitochondrion)
   Genes: Hsd17b10 or Hadha or Hadh

1106. Acetyl Coenzyme A C-Acyltransferase
   CoA + 3-oxodocosanoyl coenzyme a -> acetyl-coa + arachidyl coenzyme a  (mitochondrion)
   Genes: Hadha or Hadhb or Acaa2

1107. Medium-Chain Acyl Coenzyme A Dehydrogenase
   FAD + heneicosanoyl coenzyme a -> FADH2 + (2e)-heneicosenoyl coenzyme a  (mitochondrion)
   Genes: Acadvl or Acadl or Acadm or Acad9

1108. Enoyl Coenzyme A Hydratase
   h2o + (2e)-heneicosenoyl coenzyme a -> 3-hydroxyheneicosanoyl coenzyme a  (mitochondrion)
   Genes: Hadha or Echs1

1109. 3-Hydroxyacyl Coenzyme A Dehydrogenase
   NAD+ + 3-hydroxyheneicosanoyl coenzyme a -> H+ + NADH + 3-oxoheneicosanoyl coenzyme a  (mitochondrion)
   Genes: Hsd17b10 or Hadha or Hadh

Subsystem: FATTY ACID METABOLISM